Lysine biosynthesis in an organism or community that the file does not name
Subsystem of GCF_022132425.1 (pascalaldo/bigg_models_data), a genome-scale metabolic model of an organism or community that the file does not name. It holds 4 reactions and 3 genes.
The model file names no subsystems; reactions are grouped by the subsystem or pathway that their identifiers have in BiGG, VMH, KEGG or MetaCyc, so a group may be only a fragment of its pathway.

1. Dihydrodipicolinate reductase (NADH) reversible (DHDPRx_r), EC 1.3.1.26
   2,3-Dihydrodipicolinate + H+ + NADH -> NAD+ + 2,3,4,5-Tetrahydrodipicolinate  (cytosol)
   Genes: CLOINNGCF_022132425_17785

2. L-2,3,4,5-tetrahydrodipicolinate N2-acetyltransferase (THPAT), EC 2.3.1.-, 2.3.1.89
   Acetyl-CoA + H2O + 2,3,4,5-Tetrahydrodipicolinate <-> CoA + N-Acetyl-L-2-amino-6-oxopimelate  (cytosol)
   Genes: CLOINNGCF_022132425_17790

3. E N-acetyl-L,L-diaminopimelate aminotransferase (ADAPAT), EC 2.6.1.-
   L-Glutamate + N-Acetyl-L-2-amino-6-oxopimelate <-> 2-Oxoglutarate + N6-Acetyl-LL-2,6-diaminoheptanedioate  (cytosol)

4. N-acetyl-L,L-diaminopimelate deacetylase (DAPDA), EC 3.5.1.47
   H2O + N6-Acetyl-LL-2,6-diaminoheptanedioate <-> LL-2,6-Diaminoheptanedioate + Acetate  (cytosol)
   Genes: CLOINNGCF_022132425_17760

Genes: CLOINNGCF_022132425_17760, CLOINNGCF_022132425_17785, CLOINNGCF_022132425_17790